SRR9222076.asm1 (Gibbons-Lab/2021_microbiome_course_data): Folate Metabolism
Organism: an organism or community that the file does not name
12 reactions and 15 genes.
The model file names no subsystems; reactions are grouped by the subsystem or pathway that their identifiers have in BiGG, VMH, KEGG or MetaCyc, so a group may be only a fragment of its pathway.

1. Alkaline phosphatase  Dihydroneopterin, EC 3.1.3.1
   2-Amino-4-hydroxy-6-(erythro-1,2,3-trihydroxypropyl)dihydropteridine triphosphate + 3 H2O -> Dihydroneopterin + 2 H+ + 3 Phosphate  (cytosol)
   Genes: k141_121_32 or k141_47_208

2. Glycolaldehyde dehydrogenase, EC 1.2.1.21
   Glycolaldehyde + H2O + NAD+ -> Glycolate + 2 H+ + NADH  (cytosol)
   Genes: k141_159_48 or k141_160_15

3. Aminomethyltransferase, EC 2.1.2.10
   5-Formyltetrahydrofolate + H+ -> H2O + 5,10-Methenyltetrahydrofolate  (cytosol)
   Genes: k141_154_36

4. Methenyltetrahydrofolate cyclohydrolase, EC 1.5.1.15, 3.5.4.9
   H2O + 5,10-Methenyltetrahydrofolate <-> 10-Formyltetrahydrofolate + H+  (cytosol)
   Genes: k141_76_19 or k141_89_84

5. Formyltetrahydrofolate deformylase, EC 3.5.1.10
   10-Formyltetrahydrofolate + H2O -> Formate + H+ + 5,6,7,8-Tetrahydrofolate  (cytosol)
   Genes: k141_117_70

6. Formate-tetrahydrofolate ligase, EC 6.3.4.3
   ATP + Formate + 5,6,7,8-Tetrahydrofolate -> 10-Formyltetrahydrofolate + ADP + Phosphate  (cytosol)
   Genes: k141_76_19 or k141_89_84

7. Glycine Cleavage System, EC 1.4.4.2, 1.8.1.4, 2.1.2.10
   Glycine + NAD+ + 5,6,7,8-Tetrahydrofolate -> CO2 + 5,10-Methylenetetrahydrofolate + NADH + Ammonium  (cytosol)
   Genes: k141_154_35 or (k141_154_31 and k141_154_33 and k141_154_35 and k141_154_36) or (k141_154_33 and k141_154_34 and k141_154_35 and k141_154_36 and k141_81_27)

8. Methylenetetrahydrofolate dehydrogenase (NADP), EC 1.5.1.5
   5,10-Methylenetetrahydrofolate + NADP+ <-> 5,10-Methenyltetrahydrofolate + NADPH  (cytosol)
   Genes: k141_76_19 or k141_89_84

9. Methenyltetrahydrofolate cyclohydrolase, EC 1.5.1.15, 3.5.4.9
   H2O + 5,10-Methenyltetrahydrofolate -> 10-Formyltetrahydrofolate + H+  (cytosol)
   Genes: k141_89_84

10. Tetrahydrofolate aminomethyltransferase, EC 2.1.2.10
   H2O + 5,10-Methenyltetrahydrofolate -> 5-Formyltetrahydrofolate + H+  (cytosol)
   Genes: k141_30_1

11. 5 formethyltetrahydrofolate cyclo ligase, EC 6.3.3.2
   5-Formyltetrahydrofolate + ATP -> ADP + 5,10-Methenyltetrahydrofolate + Phosphate  (cytosol)
   Genes: k141_96_13

12. Methylenetetrahydrofolate dehydrogenase  NAD, EC 1.5.1.15
   5,10-Methylenetetrahydrofolate + NAD+ -> 5,10-Methenyltetrahydrofolate + NADH  (cytosol)
   Genes: k141_89_84